De Novo Triacylglycerol Biosynthesis TG(10:0/i-16:0/19:0) (SMP0158903)

Organism: Bos taurus
Category: Metabolite Pathway / Metabolic
Propagated by homology from SMP0032185

Summary
A triglyceride (TG, triacylglycerol, TAG, or triacylglyceride) is an ester derived from glycerol and three fatty acids. Triglycerides are the main constituents of body fat in humans and other animals, as well as vegetable fat. They are also present in the blood to enable the bidirectional transference of adipose fat and blood glucose from the liver, and are a major component of human skin oils. (Wikipedia) De novo biosynthesis of triglycerides is also known as the phosphatidic acid pathway, and it is mainly associated with the liver and adipose tissue. All membrane-localized enzymes are coloured dark green in the image. First, dihydroxyacetone phosphate (or glycerone phosphate) from glycolysis is used by the cytosolic enzyme glycerol-3-phosphate dehydrogenase [NAD(+)] to synthesize sn-glycerol 3-phosphate. Second, the mitochondrial outer membrane enzyme glycerol-3-phosphate acyltransferase esterifies an acyl-group to the sn-1 position of sn-glycerol 3-phosphate to form 1-acyl-sn-glycerol 3-phosphate (lysophosphatidic acid or LPA). The next three steps are localized to the endoplasmic reticulum membrane. The enzyme 1-acyl-sn-glycerol-3-phosphate acyltransferase converts LPA into phosphatidic acid (1,2-diacyl-sn-glycerol 3-phosphate) by esterifying an acyl-group to the sn-2 position of the glycerol backbone. Next, magnesium-dependent phosphatidate phosphatase catalyzes the conversion of phosphatidic acid into diacylglycerol. Last, the enzyme diacylglycerol O-acyltransferase synthesizes triacylglycerol from diacylglycerol and a fatty acyl-CoA.

Reactions among these elements
1. Dihydroxyacetone phosphate + NADH => Glycerol 3-phosphate + NAD; catalyst: Glycerol-3-phosphate dehydrogenase [NAD(+)], cytoplasmic (GPD1)
2. Decanoyl-CoA + Glycerol 3-phosphate => Coenzyme A + LysoPA(10:0/0:0); catalyst: Glycerol-3-phosphate acyltransferase (GNPAT), glycerol-3-phosphate acyltransferase
3. LysoPA(10:0/0:0) + Isohexadecanoyl-CoA => Coenzyme A + PA(10:0/i-16:0); catalyst: 1-Acyl-sn-glycerol-3-phosphate acyltransferase (AGPAT1)
4. PA(10:0/i-16:0) + Water => DG(10:0/i-16:0/0:0) + Phosphate; catalyst: Phosphatidate phosphatase
5. DG(10:0/i-16:0/0:0) + Nonadecanoyl-CoA => TG(10:0/i-16:0/19:0) + Coenzyme A; catalyst: Diacylglycerol O-acyltransferase

Proteins
Glycerol-3-phosphate dehydrogenase [NAD(+)], cytoplasmic (GPD1, Q5EA88)

Metabolites
Coenzyme A; Decanoyl-CoA; DG(10:0/i-16:0/0:0); Dihydroxyacetone phosphate; Glycerol 3-phosphate; Hydrogen Ion; Isohexadecanoyl-CoA; LysoPA(10:0/0:0); NAD; NADH; Nonadecanoyl-CoA; PA(10:0/i-16:0); Phosphate; TG(10:0/i-16:0/19:0); Water

References
PMID 16305752, PMID 16276094, PMID 11860120, PMID 19393038, PMID 11827942, PMID 12077321